Model Exported from COBRA Toolbox (emilpaulitz/PCM): genome-scale metabolic model of an organism or community that the file does not name
File Camellia_sinensis.pcm.v1.xml in the GitHub repository emilpaulitz/PCM.

The model has 1179 reactions, 1138 metabolites and 936 genes. Metabolites by compartment: chloroplast 856, chloroplastMembrane 96, plastoglobuli 96, cytosol 77, outerChloroplastEnvelopeMembrane 12, thylakoidLumen 1.

Subsystems (reactions, genes):
- SLIME pseudo reaction: 210, 0
- Reactions with no subsystem: 82, 149
- transport: 82, 6
- export: 52, 0
- fatty acid synthesis: 45, 20
- 2-Oxocarboxylic acid metabolism: 44, 46
- Carotenoid metabolism: 37, 8
- galactolipid synthesis, prokaryotic pathway: 26, 4
- Arginine and proline metabolism: 25, 50
- import: 25, 0
- Nucleotide metabolism: 24, 40
- Purine metabolism: 24, 42
- Cysteine and methionine metabolism: 24, 25
- Alanine, aspartate and glutamate metabolism: 23, 36
- porphyrin and chlorophyll metabolism: 22, 23
- Pyrimidine metabolism: 21, 36
- exchange: 21, 0
- Valine, leucine and isoleucine biosynthesis: 20, 15
- terpenoid backbone biosynthesis: 20, 30
- Calvin-Benson cycle: 19, 36
- Aminoacyl-tRNA biosynthesis: 19, 5
- Starch and sucrose metabolism: 18, 36
- Glycine, serine and threonine metabolism: 15, 22
- Pyruvate metabolism: 14, 31
- Phenylalanine, tyrosine and tryptophan biosynthesis: 14, 18
- pseudo reaction: 13, 0
- Glycolysis / Gluconeogenesis: 13, 25
- Pantothenate and CoA biosynthesis: 13, 10
- Valine, leucine and isoleucine degradation: 13, 42
- Riboflavin metabolism: 12, 5
- Fructose and mannose metabolism: 12, 29
- Histidine metabolism: 12, 11
- Glyoxylate and dicarboxylate metabolism: 11, 16
- MetaCyc:Calvin-Benson-Bassham cycle: 11, 25
- Ubiquinone and other terpenoid-quinone biosynthesis: 11, 3
- Phylloquinone biosynthesis: 11, 0
- Nicotinate and nicotinamide metabolism: 10, 39
- MetaCyc:glycolysis I (from glucose 6-phosphate): 10, 23
- MetaCyc:L-histidine biosynthesis: 10, 8
- MetaCyc:gluconeogenesis I: 9, 19
- Butanoate metabolism: 9, 25
- MetaCyc:glycolysis II (from fructose 6-phosphate): 9, 22
- MetaCyc:L-arginine biosynthesis II (acetyl cycle): 9, 13
- MetaCyc:methylerythritol phosphate pathway II: 9, 9
- Galactose metabolism: 9, 10
- galactolipid synthesis, eukaryotic pathway: 9, 3
- Nitrogen metabolism: 8, 4
- Oxidative phosphate pentose cycle: 8, 14
- Strigol biosynthesis: 8, 4
- MetaCyc:L-valine biosynthesis: 7, 4
- Tyrosine metabolism: 7, 17
- Lightreactions: 7, 71
- Glutathione metabolism: 7, 8
- Lysine biosynthesis: 7, 7
- MetaCyc:L-lysine biosynthesis VI: 7, 9
- MetaCyc:Rubisco shunt: 7, 19
- MetaCyc:glycolysis IV: 7, 19
- Pentose phosphate pathway: 7, 9
- MetaCyc:sucrose biosynthesis I (from photosynthesis): 7, 20
- Shikimate Pathway: 7, 9
- MetaCyc:2-carboxy-1,4-naphthoquinol biosynthesis: 7, 0
- Biosynthesis of various nucleotide sugars: 7, 17
- MetaCyc:NAD de novo biosynthesis I: 6, 6
- MetaCyc:L-tryptophan biosynthesis: 6, 12
- photorespiration: 6, 12
- MetaCyc:L-leucine biosynthesis: 6, 7
- MetaCyc:methylerythritol phosphate pathway I: 6, 7
- Selenocompound metabolism: 6, 12
- Propanoate metabolism: 6, 12
- IMP synthesis: 6, 6
- starch degradation: 6, 9
- lipid remodeling, cold stress: 6, 0
- terpenoid backbone biosynthesis, MEP/DOXP pathway: 6, 4
- THF biosynthesis: 6, 0
- Tryptophan metabolism: 6, 36
- MetaCyc:1,4-dihydroxy-2-naphthoate biosynthesis II (plants): 6, 0
- C5-Branched dibasic acid metabolism: 5, 6
- MetaCyc:UDP-N-acetyl-D-glucosamine biosynthesis II: 5, 8
- MetaCyc:sucrose biosynthesis II: 5, 13
- MetaCyc:flavin biosynthesis I (bacteria and plants): 5, 2
- Inositol phosphate metabolism: 5, 4
- MetaCyc:L-leucine degradation I: 5, 14
- MetaCyc:chorismate biosynthesis from 3-dehydroquinate: 5, 1
- ABA precursors: 5, 2
- starch synthesis: 5, 11
- MetaCyc:tetrahydrofolate biosynthesis II: 5, 4
- Plastoquinone biosynthesis: 5, 5
- MetaCyc:NAD salvage (plants): 5, 36
- MetaCyc:nitrogen remobilization from senescing leaves: 4, 7
- MetaCyc:L-citrulline biosynthesis: 4, 3
- Water-water cycle: 4, 47
- MetaCyc:TCA cycle variation V (plant): 4, 5
- glycerophospholipid metabolism: 4, 7
- MetaCyc:gamma-glutamyl cycle (plant pathway): 4, 6
- MetaCyc:5-aminoimidazole ribonucleotide biosynthesis I: 4, 4
- MetaCyc:L-arginine biosynthesis I (via L-ornithine): 4, 5
- MetaCyc:urea cycle: 4, 4
- MetaCyc:inosine-5'-phosphate biosynthesis II: 4, 2
- MetaCyc:UMP biosynthesis I: 4, 5
- MetaCyc:tetrapyrrole biosynthesis I (from glutamate): 4, 4
- MetaCyc:L-ornithine biosynthesis I: 4, 5
- Thiamine metabolism: 4, 2
- MetaCyc:D-galactose degradation I (Leloir pathway): 4, 4
- MetaCyc:stachyose degradation: 4, 6
- cytokinin biosynthesis: 4, 0
- MetaCyc:S-methyl-5-thio-alpha-D-ribose 1-phosphate degradation I: 4, 6
- Porphyrin metabolism: 4, 7
- MetaCyc:NAD salvage pathway V (PNC V cycle): 4, 35
- Ascorbate and aldarate metabolism: 4, 17
- MetaCyc:Inorganic Nitrogen Assimilation: 3, 7
- MetaCyc:adenosine ribonucleotides de novo biosynthesis: 3, 0
- MetaCyc:glucose and glucose-1-phosphate degradation: 3, 3
- MetaCyc:sucrose degradation III (sucrose invertase): 3, 4
- MetaCyc:TCA cycle II (plants and fungi): 3, 5
- MetaCyc:L-phenylalanine degradation III: 3, 13
- MetaCyc:pentose phosphate pathway (oxidative branch) I: 3, 7
- Sulfur metabolism: 3, 3
- MetaCyc:pentose phosphate pathway (non-oxidative branch) I: 3, 8
- Glucosinolate biosynthesis: 3, 2
- MetaCyc:mevalonate pathway I (eukaryotes and bacteria): 3, 7
- MetaCyc:L-valine degradation I: 3, 23
- MetaCyc:photorespiration I: 3, 6
- MetaCyc:photorespiration III: 3, 6
- MetaCyc:ornithine-citrulline shuttle: 3, 8
- Fatty acid metabolism: 3, 5
- MetaCyc:L-phenylalanine biosynthesis II: 3, 2
- MetaCyc:starch biosynthesis: 3, 10
- MetaCyc:sucrose degradation II (sucrose synthase): 3, 6
- MetaCyc:3,8-divinyl-chlorophyllide a biosynthesis I (aerobic, light-dependent): 3, 7
- MetaCyc:heme b biosynthesis I (aerobic): 3, 7
- Lysine degradation: 3, 9
- MetaCyc:assimilatory sulfate reduction II: 3, 8
- sulfur assimilation: 3, 8
- MetaCyc:dTDP-beta-L-rhamnose biosynthesis: 3, 5
- MetaCyc:D-galactose detoxification: 3, 6
- lysine synthesis: 3, 5
- phosphatidylglycerol synthesis, chloroplast: 3, 3
- Exchange and demand reactions: 3, 0
- MetaCyc:L-tyrosine degradation I: 3, 12
- Chlorocyclohexane and chlorobenzene degradation: 3, 3
- MetaCyc:phytyl diphosphate biosynthesis: 3, 1
- Phenylpropanoid biosynthesis: 3, 9
- MetaCyc:phylloquinol biosynthesis: 3, 1
- MetaCyc:guanosine ribonucleotides de novo biosynthesis: 3, 1
- MetaCyc:uracil degradation I (reductive): 3, 1
- Steroid biosynthesis: 3, 16
- MetaCyc:ketogenesis: 3, 10
- MetaCyc:adenosine nucleotides degradation I: 3, 8
- MetaCyc:L-isoleucine degradation I: 3, 10
- MetaCyc:pyrimidine deoxyribonucleotides de novo biosynthesis II: 3, 0
- Biotin metabolism: 3, 2
- MetaCyc:allantoin degradation to ureidoglycolate II (ammonia producing): 3, 5
- Cyanoamino acid metabolism: 3, 10
- MetaCyc:L-glutamate degradation IV: 3, 12
- MetaCyc:5-deoxystrigol biosynthesis: 3, 3
- MetaCyc:ammonia assimilation cycle II: 2, 7
- MetaCyc:glutamate-glutamine shuttle: 2, 7
- Isoquinoline alkaloid biosynthesis: 2, 2
- MetaCyc:ammonia assimilation cycle I: 2, 7
- MetaCyc:L-alanine degradation II (to D-lactate): 2, 6
- MetaCyc:reactive oxygen species degradation: 2, 2
- MetaCyc:superoxide radicals degradation: 2, 2
- MetaCyc:GDP-alpha-D-glucose biosynthesis: 2, 3
- MetaCyc:glyoxylate cycle: 2, 4
- MetaCyc:L-homoserine biosynthesis: 2, 3
- MetaCyc:glutathione biosynthesis: 2, 2
- MetaCyc:L-citrulline degradation: 2, 2
- MetaCyc:L-threonine biosynthesis: 2, 1
- MetaCyc:L-serine biosynthesis I: 2, 7
- MetaCyc:3-dehydroquinate biosynthesis I: 2, 8
- MetaCyc:GDP-mannose biosynthesis: 2, 3
- MetaCyc:L-Ndelta-acetylornithine biosynthesis: 2, 0
- MetaCyc:L-arginine degradation VI (arginase 2 pathway): 2, 0
- MetaCyc:L-proline biosynthesis III (from L-ornithine): 2, 0
- MetaCyc:beta-carotene biosynthesis: 2, 1
- MetaCyc:L-methionine biosynthesis II: 2, 0
- MetaCyc:S-adenosyl-L-methionine salvage II: 2, 2
- MetaCyc:L-isoleucine biosynthesis I (from threonine): 2, 2
- MetaCyc:violaxanthin, antheraxanthin and zeaxanthin interconversion: 2, 0
- MetaCyc:neoxanthin biosynthesis: 2, 1
- MetaCyc:zeaxanthin biosynthesis: 2, 1
- MetaCyc:cyanate degradation: 2, 1
- MetaCyc:assimilatory sulfate reduction IV: 2, 7
- THF recycling: 2, 1
- NAD synthesis: 2, 1
- lysophosphatidic acid synthesis, chloroplast: 2, 0
- phosphatidic acid synthesis, chloroplast: 2, 0
- diacylglycerol synthesis, chloroplast: 2, 0
- sulfolipid synthesis, prokaryotic pathway: 2, 3
- sulfolipid synthesis, eukaryotic pathway: 2, 2
- glycerolipid metabolism: 2, 2
- lipid remodeling, heat shock stress: 2, 0
- MetaCyc:trans, trans-farnesyl diphosphate biosynthesis: 2, 0
- MetaCyc:alpha-carotene biosynthesis: 2, 2
- MetaCyc:NAD(P)/NADPH interconversion: 2, 5
- MetaCyc:4-aminobenzoate biosynthesis I: 2, 0
- MetaCyc:pyrimidine ribonucleotides interconversion: 2, 1
- MetaCyc:nitric oxide biosynthesis I (plants): 2, 1
- MetaCyc:gamma-glutamyl cycle: 2, 4
- MetaCyc:lysine degradation II: 2, 6
- Vitamin B6 metabolism: 2, 3
- Pinene, camphor and geraniol degradation: 2, 4
- MetaCyc:vitamin E biosynthesis (tocopherols): 2, 3
- MetaCyc:trans-lycopene biosynthesis II (oxygenic phototrophs and green sulfur bacteria): 2, 2
- Salicylic acid biosynthesis: 2, 0
- MetaCyc:mannitol degradation II: 2, 3
- MetaCyc:phosphopantothenate biosynthesis I: 2, 2
- Phosphonate and phosphinate metabolism: 2, 5
- Styrene degradation: 2, 37
- MetaCyc:mannitol biosynthesis: 2, 4
- MetaCyc:coenzyme A biosynthesis II (eukaryotic): 2, 2
- MetaCyc:pseudouridine degradation: 2, 9
- MetaCyc:allantoin degradation to glyoxylate II: 2, 3
- MetaCyc:biotin biosynthesis from 8-amino-7-oxononanoate I: 2, 2
- Polyketide sugar unit biosynthesis: 2, 3
- MetaCyc:6-hydroxymethyl-dihydropterin diphosphate biosynthesis I: 2, 4
- MetaCyc:allantoin degradation to ureidoglycolate I (urea producing): 2, 2
- MetaCyc:4-aminobutanoate degradation I: 2, 5
- MetaCyc:S-methyl-5'-thioadenosine degradation I: 2, 4
- MetaCyc:cyanide detoxification I: 2, 6
- Pentose and glucuronate interconversions: 2, 5
- Sphingolipid metabolism: 2, 5
- MetaCyc:L-glutamate biosynthesis V: 1, 2
- MetaCyc:L-glutamate biosynthesis IV: 1, 2
- MetaCyc:glutathione-peroxide redox reactions: 1, 1
- MetaCyc:L-glutamine degradation I: 1, 2
- MetaCyc:L-alanine biosynthesis II: 1, 4
- MetaCyc:L-alanine degradation III: 1, 4
- MetaCyc:malate-oxaloacetate shuttle II: 1, 2
- MetaCyc:L-aspartate biosynthesis: 1, 1
- MetaCyc:L-aspartate degradation I: 1, 1
- MetaCyc:glycerol-3-phosphate shuttle: 1, 2
- MetaCyc:L-cysteine biosynthesis I: 1, 2
- MetaCyc:photosynthesis light reactions I (plastocyanin): 1, 3
- MetaCyc:L-phenylalanine biosynthesis III (cytosolic, plants): 1, 1
- MetaCyc:L-tyrosine biosynthesis II: 1, 1
- MetaCyc:gallate biosynthesis: 1, 0
- MetaCyc:L-proline biosynthesis I (from L-glutamate): 1, 0
- MetaCyc:L-proline degradation I: 1, 0
- MetaCyc:seleno-amino acid biosynthesis (plants): 1, 2
- MetaCyc:abscisic acid biosynthesis: 1, 1
- MetaCyc:CO2 fixation into oxaloacetate (anaplerotic): 1, 0
- MetaCyc:sulfate activation for sulfonation: 1, 6
- UMP synthesis: 1, 2
- MetaCyc:L-glutamine biosynthesis I: 1, 5
- glutamine synthesis: 1, 5
- MetaCyc:nitrate reduction II (assimilatory): 1, 1
- nitrate assimilation: 1, 1
- MetaCyc:UDP-alpha-D-glucose biosynthesis: 1, 2
- pyrophosphate recycling: 1, 0
- PRPP synthesis: 1, 3
- pyruvate decarboxylation: 1, 3
- MetaCyc:UDP-alpha-D-galactose biosynthesis: 1, 0
- UDP-galactose synthesis: 1, 0
- CDP-diacylglycerol synthesis, chloroplast: 1, 0
- phosphatidylglycerophosphate synthesis, chloroplast: 1, 1
- MetaCyc:sulfoquinovosyl diacylglycerol biosynthesis: 1, 0
- MetaCyc:geranyl diphosphate biosynthesis: 1, 0
- MetaCyc:polyisoprenoid biosynthesis: 1, 0
- MetaCyc:geranylgeranyl diphosphate biosynthesis: 1, 0
- MetaCyc:plaunotol biosynthesis: 1, 0
- Redox cofactors: 1, 1
- MetaCyc:lutein biosynthesis: 1, 1
- MetaCyc:L-asparagine biosynthesis I: 1, 0
- MetaCyc:trans-zeatin biosynthesis: 1, 0
- MetaCyc:UTP and CTP de novo biosynthesis: 1, 1
- MetaCyc:3-(4-hydroxyphenyl)pyruvate biosynthesis: 1, 2
- MetaCyc:glutathione degradation: 1, 2
- MetaCyc:phytate degradation I: 1, 2
- MetaCyc:D-myo-inositol (1,4,5)-trisphosphate degradation: 1, 2
- MetaCyc:myo-inositol biosynthesis: 1, 2
- MetaCyc:lysine degradation III: 1, 3
- MetaCyc:detoxification of reactive carbonyls in chloroplasts: 1, 2
- MetaCyc:methylglyoxal degradation III: 1, 2
- MetaCyc:methylglyoxal degradation I: 1, 1
- MetaCyc:methylglyoxal degradation VIII: 1, 1
- MetaCyc:putrescine degradation IV: 1, 1
- MetaCyc:glycine betaine biosynthesis III (plants): 1, 1
- MetaCyc:selenate reduction: 1, 6
- Carotenoid biosynthesis: 1, 1
- MetaCyc:D-sorbitol degradation I: 1, 3
- MetaCyc:nonaprenyl diphosphate biosynthesis II: 1, 0
- MetaCyc:CMP phosphorylation: 1, 0
- MetaCyc:salicylate biosynthesis I: 1, 0
- MetaCyc:salicylate biosynthesis II: 1, 0
- MetaCyc:pyrimidine nucleobases salvage I: 1, 1
- MetaCyc:pyrimidine salvage pathway: 1, 1
- MetaCyc:L-glutamate degradation I: 1, 2
- Betalain biosynthesis: 1, 1
- MetaCyc:vitamin E biosynthesis (tocotrienols): 1, 2
- MetaCyc:monoterpene biosynthesis: 1, 1
- Monoterpenoid biosynthesis: 1, 1
- MetaCyc:phytosterol biosynthesis (plants): 1, 2
- Benzoate degradation: 1, 3
- MetaCyc:L-arginine degradation I (arginase pathway): 1, 0
- MetaCyc:L-ornithine biosynthesis II: 1, 0
- MetaCyc:salidroside biosynthesis: 1, 3
- MetaCyc:hexaprenyl diphosphate biosynthesis: 1, 1
- MetaCyc:homocysteine and cysteine interconversion: 1, 2
- MetaCyc:heptaprenyl diphosphate biosynthesis: 1, 1
- MetaCyc:plastoquinol-9 biosynthesis I: 1, 1
- Sesquiterpenoid and triterpenoid biosynthesis: 1, 1
- Flavonoid biosynthesis: 1, 5
- MetaCyc:octaprenyl diphosphate biosynthesis: 1, 13
- MetaCyc:L-arginine degradation X (arginine monooxygenase pathway): 1, 28
- MetaCyc:indole-3-acetate biosynthesis II: 1, 28
- MetaCyc:pyrimidine deoxyribonucleotides de novo biosynthesis I: 1, 0
- MetaCyc:pyrimidine deoxyribonucleotides dephosphorylation: 1, 0
- MetaCyc:1D-myo-inositol hexakisphosphate biosynthesis III (Spirodela polyrrhiza): 1, 0
- MetaCyc:UDP-beta-L-arabinose biosynthesis I (from UDP-alpha-D-xylose): 1, 4
- MetaCyc:tetrahydrofolate biosynthesis I: 1, 0
- MetaCyc:UDP-alpha-D-galacturonate biosynthesis I (from UDP-D-glucuronate): 1, 9
- MetaCyc:phosphatidylethanolamine biosynthesis II: 1, 5
- MetaCyc:pyrimidine ribonucleosides salvage I: 1, 2
- MetaCyc:pyrimidine ribonucleosides salvage II: 1, 2
- MetaCyc:UDP-alpha-D-xylose biosynthesis: 1, 9
- MetaCyc:urea degradation II: 1, 1
- MetaCyc:GDP-L-fucose biosynthesis II (from L-fucose): 1, 2
- Aminobenzoate degradation: 1, 0
- MetaCyc:VTC2 cycle: 1, 3
- MetaCyc:UDP-alpha-D-galacturonate biosynthesis II (from D-galacturonate): 1, 2
- Steroid hormone biosynthesis: 1, 16
- Anthocyanin biosynthesis: 1, 22
- MetaCyc:anthocyanidin modification (Arabidopsis): 1, 22
- MetaCyc:GDP-L-fucose biosynthesis I (from GDP-D-mannose): 1, 2
- Degradation of aromatic compounds: 1, 1
- MetaCyc:L-asparagine degradation I: 1, 8
- MetaCyc:guanine and guanosine salvage III: 1, 0
- MetaCyc:4-aminobutanoate degradation IV: 1, 3
- MetaCyc:pyruvate fermentation to (S)-lactate: 1, 2
- MetaCyc:pyrimidine deoxyribonucleosides salvage: 1, 2
- MetaCyc:heme a biosynthesis: 1, 1
- Lipopolysaccharide biosynthesis: 1, 2
- MetaCyc:beta-alanine biosynthesis II: 1, 0
- MetaCyc:fructose 2,6-bisphosphate biosynthesis: 1, 4
- MetaCyc:cyanide degradation: 1, 2
- MetaCyc:cinnamate esters biosynthesis: 1, 19
- MetaCyc:D-mannose degradation I: 1, 2
- MetaCyc:coniferin metabolism: 1, 0
- MetaCyc:glycerol degradation I: 1, 2
- MetaCyc:UDP-beta-L-rhamnose biosynthesis: 1, 3
- MetaCyc:L-serine biosynthesis II: 1, 2
- MetaCyc:UDP-alpha-D-glucuronate biosynthesis (from myo-inositol): 1, 1
- MetaCyc:trehalose biosynthesis I: 1, 13
- MetaCyc:glycine biosynthesis: 1, 2
- MetaCyc:UDP-alpha-D-glucuronate biosynthesis (from UDP-glucose): 1, 4
- MetaCyc:L-methionine degradation I (to L-homocysteine): 1, 2
- MetaCyc:sphingolipid biosynthesis (plants): 1, 3

Biomass reaction BiomassRxn (biomass): 5 H2O, water + 10 Adenosine 5-triphosphate + Nicotinamide adenine dinucleotide + 6 Nicotinamide adenine dinucleotide phosphate - reduced + 2.5 O2, oxygen + Glucose + 5 H+, proton + Pigments + Proteins + Lipid + Starch, X+5 glucose units + Secondary metabolites and precursors prod. in chloroplast => 5 Nicotinamide adenine dinucleotide phosphate + 10 Adenosine 5-diphosphate + 10 Orthophosphate

Biomass reaction PigmentPool (biomass): 0.1305 beta-Carotene + [PR010401] Chlorophyll_a + 0.3212 [PR010401] Chlorophyll_b + 0.0112 Zeaxanthin + 0.0112 Antheraxanthin + 0.1497 Lutein + 0.0596 neoxanthin + 0.0112 Violaxanthin => Pigments